One subsystem of iSDY_1059 (pascalaldo/bigg_models_data), a genome-scale metabolic model of an organism or community that the file does not name: 9 reactions and 8 genes.
The model file names no subsystems; reactions are grouped by the subsystem or pathway that their identifiers have in BiGG, VMH, KEGG or MetaCyc, so a group may be only a fragment of its pathway.

1. Aminoacetone:oxygen oxidoreductase(deaminating)(flavin-containing), EC 1.4.3.21, 1.4.3.4, 1.4.3.6
   Aminoacetone + H2O + O2 => Hydrogen peroxide + Methylglyoxal + Ammonium  (cytosol)

2. aldose reductase (methylglyoxal), EC 1.1.1, 1.1.1.-
   H+ + Methylglyoxal + NADPH => Acetol + NADP+  (cytosol)
   Genes: SDY_3061 or SDY_0226 or SDY_1486 or SDY_3073

3. glyoxalase III, EC 4.2.1.130
   H2O + Methylglyoxal => H+ + D-Lactate  (cytosol)

4. D-Lactaldehyde:NAD+ 1-oxidoreductase, EC 1.1.1.78, 1.1.1.79
   H+ + Methylglyoxal + NADH => D-Lactaldehyde + NAD+  (cytosol)
   Genes: SDY_3780

5. lacaldehyde reductase (R-propane-1,2-diol forming), EC 1.1.1.77
   H+ + D-Lactaldehyde + NADH <=> (R)-Propane-1,2-diol + NAD+  (cytosol)

6. L-Lactaldehyde:NADP+ 1-oxidoreductase, EC 1.1.1.283, 1.2.1.49
   H+ + Methylglyoxal + NADPH => L-Lactaldehyde + NADP+  (cytosol)

7. lactoylglutathione lyase, EC 4.4.1.5
   Reduced glutathione + Methylglyoxal => (R)-S-Lactoylglutathione  (cytosol)
   Genes: SDY_1877

8. hydroxyacylglutathione hydrolase, EC 3.1.2.6
   H2O + (R)-S-Lactoylglutathione => Reduced glutathione + H+ + D-Lactate  (cytosol)
   Genes: SDY_0231

9. methylglyoxal synthase, EC 4.2.3.3
   Dihydroxyacetone phosphate => Methylglyoxal + Phosphate  (cytosol)
   Genes: SDY_0938

Genes: SDY_3061, SDY_0226, SDY_1486, SDY_3073, SDY_0231, SDY_3780, SDY_1877, SDY_0938

Subsystem: Methylglyoxal Metabolism